One subsystem of Homo sapiens (carrascomj/notebooks), a genome-scale metabolic model of Homo sapiens: 3 reactions and 2 genes.

1. S-Adenosyl-L-methionine:catechol O-methyltransferase, EC 2.1.1.6
   S-Adenosyl-L-methionine + Norepinephrine → S-Adenosyl-L-homocysteine + H+ + L-Normetanephrine  (cytosol)
   Genes: COMT [Comt_AT2] or COMT [Comt_AT1]
   KEGG R02534; MetaNetX MNXR104267

2. S-Adenosyl-L-methionine:catechol O-methyltransferase, EC 2.1.1.6
   Adrenaline + S-Adenosyl-L-methionine → S-Adenosyl-L-homocysteine + H+ + Metanephrine  (cytosol)
   Genes: COMTD1 [Comtd1_AT1]
   MetaNetX MNXR104268

3. Dopamine:amet O-methyltransferase, EC 2.1.1.6
   S-Adenosyl-L-methionine + Dopamine → 3-Methoxytyramine + S-Adenosyl-L-homocysteine + H+  (cytosol)
   Genes: COMT [Comt_AT1] or COMT [Comt_AT2]
   KEGG R04301; MetaNetX MNXR97752

Genes: COMT, COMTD1

Subsystem: Tyrosine metabolism